Gut microbiome atlas model msp_0389: Reactions with no subsystem (part 2 of 3)
Organism: Faecalibacterium prausnitzii 4 (metagenomic species pangenome msp_0389)
454 reactions.

reaction | equation | compartment | EC | gene rule | PMID
rxn09066: Phosphatidate phosphatase (n-C16:1) | H2O + 1,2-dihexadec-9-enoyl-sn-glycerol 3-phosphate => Phosphate + H+ + 1,2-Diacyl-sn-glycerol dihexadec-9-enoyl | cytosol | 3.1.3.4 | - | -
rxn08298: diacylglycerol kinase (n-C16:1) | ATP + 1,2-Diacyl-sn-glycerol dihexadec-9-enoyl => ADP + 1,2-dihexadec-9-enoyl-sn-glycerol 3-phosphate | cytosol | 2.7.1.107 | - | -
rxn08800: Lysophospholipase L1 (2-acylglycerophosphotidate, n-C16:1) (periplasm) | H2O + 1-hexadec-9-enoyl-sn-glycerol 3-phosphate => H+ + Glycerol-3-phosphate + hexadecenoate | cytosol | 3.1.1.5 | - | -
rxn08551: glycerol-3-phosphate acyltransferase (C18:0) | Glycerol-3-phosphate + Octadecanoyl-ACP => ACP + 1-octadecanoyl-sn-glycerol 3-phosphate | cytosol | 2.3.1.15 | - | -
rxn08088: 1-octadecanoyl-sn-glycerol 3-phosphate O-acyltransferase (n-C18:0) | Octadecanoyl-ACP + 1-octadecanoyl-sn-glycerol 3-phosphate => ACP + 1,2-dioctadecanoyl-sn-glycerol 3-phosphate | cytosol | 2.3.1.51 | - | -
rxn09067: Phosphatidate phosphatase (n-C18:0) | H2O + 1,2-dioctadecanoyl-sn-glycerol 3-phosphate => Phosphate + H+ + 1,2-Diacyl-sn-glycerol dioctadecanoyl | cytosol | 3.1.3.4 | - | -
rxn08299: diacylglycerol kinase (n-C18:0) | ATP + 1,2-Diacyl-sn-glycerol dioctadecanoyl => ADP + 1,2-dioctadecanoyl-sn-glycerol 3-phosphate | cytosol | 2.7.1.107 | - | -
rxn08801: Lysophospholipase L1 (2-acylglycerophosphotidate, n-C18:0) (periplasm) | H2O + 1-octadecanoyl-sn-glycerol 3-phosphate => H+ + Glycerol-3-phosphate + ocdca | cytosol | 3.1.1.5 | - | -
rxn10202: palmitoyl-glycerol-3-phosphate O-acyltransferase | Glycerol-3-phosphate + Palmitoyl-CoA => CoA + 1-hexadecanoyl-sn-glycerol 3-phosphate | cytosol | 2.3.1.15 | - | -
rxn10211: palmitoyl-1-acylglycerol-3-phosphate O-acyltransferase | Palmitoyl-CoA + 1-hexadecanoyl-sn-glycerol 3-phosphate => CoA + 1,2-dihexadecanoyl-sn-glycerol 3-phosphate | cytosol | 2.3.1.51 | - | -
rxn10205: isoheptadecanoyl-glycerol-3-phosphate O-acyltransferase | Glycerol-3-phosphate + fa11coa => CoA + 1-isoheptadecanoyl-sn-glycerol 3-phosphate | cytosol | 2.3.1.15 | - | -
rxn10214: isoheptadecanoyl-1-acylglycerol-3-phosphate O-acyltransferase | fa11coa + 1-isoheptadecanoyl-sn-glycerol 3-phosphate => CoA + 1,2-diisoheptadecanoyl-sn-glycerol 3-phosphate | cytosol | 2.3.1.51 | - | -
rxn10238: isoheptadecanoyl-phosphatidic acid phosphatase | H2O + 1,2-diisoheptadecanoyl-sn-glycerol 3-phosphate => Phosphate + H+ + 1,2-Diisoheptadecanoyl-sn-glycerol | cytosol | 3.1.3.4 | - | -
rxn10253: isoheptadecanoyl-Diacylglycerol kinase | ATP + 1,2-Diisoheptadecanoyl-sn-glycerol => ADP + 1,2-diisoheptadecanoyl-sn-glycerol 3-phosphate | cytosol | 2.7.1.107 | - | -
rxn10206: anteisoheptadecanoyl-glycerol-3-phosphate O-acyltransferase | Glycerol-3-phosphate + fa12coa => CoA + 1-anteisoheptadecanoyl-sn-glycerol 3-phosphate | cytosol | 2.3.1.15 | - | -
rxn10215: anteisoheptadecanoyl-1-acylglycerol-3-phosphate O-acyltransferase | fa12coa + 1-anteisoheptadecanoyl-sn-glycerol 3-phosphate => CoA + 1,2-dianteisoheptadecanoyl-sn-glycerol 3-phosphate | cytosol | 2.3.1.51 | - | -
rxn10239: anteisoheptadecanoyl-phosphatidic acid phosphatase | H2O + 1,2-dianteisoheptadecanoyl-sn-glycerol 3-phosphate => Phosphate + H+ + 1,2-Dianteisoheptadecanoyl-sn-glycerol | cytosol | 3.1.3.4 | - | -
rxn10254: anteisoheptadecanoyl-Diacylglycerol kinase | ATP + 1,2-Dianteisoheptadecanoyl-sn-glycerol => ADP + 1,2-dianteisoheptadecanoyl-sn-glycerol 3-phosphate | cytosol | 2.7.1.107 | - | -
rxn10207: isotetradecanoyl-glycerol-3-phosphate O-acyltransferase | Glycerol-3-phosphate + fa1coa => CoA + 1-isotetradecanoyl-sn-glycerol 3-phosphate | cytosol | 2.3.1.15 | - | -
rxn10216: isotetradecanoyl-1-acylglycerol-3-phosphate O-acyltransferase | fa1coa + 1-isotetradecanoyl-sn-glycerol 3-phosphate => CoA + 1,2-diisotetradecanoyl-sn-glycerol 3-phosphate | cytosol | 2.3.1.51 | - | -
rxn10240: isotetradecanoyl-phosphatidic acid phosphatase | H2O + 1,2-diisotetradecanoyl-sn-glycerol 3-phosphate => Phosphate + H+ + 1,2-Diisotetradecanoyl-sn-glycerol | cytosol | 3.1.3.4 | - | -
rxn10255: isotetradecanoyl-Diacylglycerol kinase | ATP + 1,2-Diisotetradecanoyl-sn-glycerol => ADP + 1,2-diisotetradecanoyl-sn-glycerol 3-phosphate | cytosol | 2.7.1.107 | - | -
rxn10208: isopentadecanoyl-glycerol-3-phosphate O-acyltransferase | Glycerol-3-phosphate + fa3coa => CoA + 1-isopentadecanoyl-sn-glycerol 3-phosphate | cytosol | 2.3.1.15 | - | -
rxn10217: isopentadecanoyl-1-acylglycerol-3-phosphate O-acyltransferase | fa3coa + 1-isopentadecanoyl-sn-glycerol 3-phosphate => CoA + 1,2-diisopentadecanoyl-sn-glycerol 3-phosphate | cytosol | 2.3.1.51 | - | -
rxn10241: isopentadecanoyl-phosphatidic acid phosphatase | H2O + 1,2-diisopentadecanoyl-sn-glycerol 3-phosphate => Phosphate + H+ + 1,2-Diisopentadecanoyl-sn-glycerol | cytosol | 3.1.3.4 | - | -
rxn10256: isopentadecanoyl-Diacylglycerol kinase | ATP + 1,2-Diisopentadecanoyl-sn-glycerol => ADP + 1,2-diisopentadecanoyl-sn-glycerol 3-phosphate | cytosol | 2.7.1.107 | - | -
rxn10209: anteisopentadecanoyl-glycerol-3-phosphate O-acyltransferase | Glycerol-3-phosphate + fa4coa => CoA + 1-anteisopentadecanoyl-sn-glycerol 3-phosphate | cytosol | 2.3.1.15 | - | -
rxn10218: anteisopentadecanoyl-1-acylglycerol-3-phosphate O-acyltransferase | fa4coa + 1-anteisopentadecanoyl-sn-glycerol 3-phosphate => CoA + 1,2-dianteisopentadecanoyl-sn-glycerol 3-phosphate | cytosol | 2.3.1.51 | - | -
rxn10242: anteisopentadecanoyl-phosphatidic acid phosphatase | H2O + 1,2-dianteisopentadecanoyl-sn-glycerol 3-phosphate => Phosphate + H+ + 1,2-Dianteisopentadecanoyl-sn-glycerol | cytosol | 3.1.3.4 | - | -
rxn10257: anteisopentadecanoyl-Diacylglycerol kinase | ATP + 1,2-Dianteisopentadecanoyl-sn-glycerol => ADP + 1,2-dianteisopentadecanoyl-sn-glycerol 3-phosphate | cytosol | 2.7.1.107 | - | -
rxn10210: isohexadecanoyl-glycerol-3-phosphate O-acyltransferase | Glycerol-3-phosphate + fa6coa => CoA + 1-isohexadecanoyl-sn-glycerol 3-phosphate | cytosol | 2.3.1.15 | - | -
rxn10219: isohexadecanoyl-1-acylglycerol-3-phosphate O-acyltransferase | fa6coa + 1-isohexadecanoyl-sn-glycerol 3-phosphate => CoA + 1,2-diisohexadecanoyl-sn-glycerol 3-phosphate | cytosol | 2.3.1.51 | - | -
rxn10243: isohexadecanoyl-phosphatidic acid phosphatase | H2O + 1,2-diisohexadecanoyl-sn-glycerol 3-phosphate => Phosphate + H+ + 1,2-Diisohexadecanoyl-sn-glycerol | cytosol | 3.1.3.4 | - | -
rxn10258: isohexadecanoyl-Diacylglycerol kinase | ATP + 1,2-Diisohexadecanoyl-sn-glycerol => ADP + 1,2-diisohexadecanoyl-sn-glycerol 3-phosphate | cytosol | 2.7.1.107 | - | -
rxn08454: fatty-acid-CoA ligase (octadecanoate transport via vectoral Co-A coupling) | ATP + CoA + H+ + ocdca => PPi + AMP + strcoa | cytosol | 6.2.1.3 | - | -
rxn10213: stearoyl-1-acylglycerol-3-phosphate O-acyltransferase | strcoa + 1-octadecanoyl-sn-glycerol 3-phosphate => CoA + 1,2-dioctadecanoyl-sn-glycerol 3-phosphate | cytosol | 2.3.1.51 | - | -
rxn08453: fatty-acid-CoA ligase (hexadecenoate transport via vectoral Co-A coupling) | ATP + CoA + H+ + hexadecenoate => PPi + AMP + Hexadecenoyl-CoA | cytosol | 6.2.1.3 | - | -
rxn10212: myristoyl-1-acylglycerol-3-phosphate O-acyltransferase | Myristoyl-CoA + 1-tetradecanoyl-sn-glycerol 3-phosphate => CoA + 1,2-ditetradecanoyl-sn-glycerol 3-phosphate | cytosol | 2.3.1.51 | - | -
rxn09063: Phosphatidate phosphatase (n-C14:0) | H2O + 1,2-ditetradecanoyl-sn-glycerol 3-phosphate => Phosphate + H+ + 1,2-Diacyl-sn-glycerol ditetradecanoyl | cytosol | 3.1.3.4 | - | -
rxn08295: diacylglycerol kinase (n-C14:0) | ATP + 1,2-Diacyl-sn-glycerol ditetradecanoyl => ADP + 1,2-ditetradecanoyl-sn-glycerol 3-phosphate | cytosol | 2.7.1.107 | - | -
rxn08455: fatty-acid-CoA ligase (octadecenoate transport via vectoral Co-A coupling) | ATP + CoA + H+ + octadecenoate => PPi + AMP + Octadecenoyl-CoA | cytosol | 6.2.1.3 | - | -
rxn08798: Lysophospholipase L1 (2-acylglycerophosphotidate, n-C14:1) (periplasm) | H2O + 1-tetradec-7-enoyl-sn-glycerol 3-phosphate => H+ + Glycerol-3-phosphate + tetradecenoate | cytosol | 3.1.1.5 | - | -
rxn08451: fatty-acid-CoA ligase (tetradecenoate transport via vectoral Co-A coupling) | ATP + CoA + H+ + tetradecenoate => PPi + AMP + Tetradecenoyl-CoA | cytosol | 6.2.1.3 | - | -
rxn09068: Phosphatidate phosphatase (n-C18:1) | H2O + 1,2-dioctadec-11-enoyl-sn-glycerol 3-phosphate => Phosphate + H+ + 1,2-Diacyl-sn-glycerol dioctadec-11-enoyl | cytosol | 3.1.3.4 | - | -
rxn08300: diacylglycerol kinase (n-C18:1) | ATP + 1,2-Diacyl-sn-glycerol dioctadec-11-enoyl => ADP + 1,2-dioctadec-11-enoyl-sn-glycerol 3-phosphate | cytosol | 2.7.1.107 | - | -
rxn09064: Phosphatidate phosphatase (n-C14:1) | H2O + 1,2-ditetradec-7-enoyl-sn-glycerol 3-phosphate => Phosphate + H+ + 1,2-Diacyl-sn-glycerol ditetradec-7-enoyl | cytosol | 3.1.3.4 | - | -
rxn08296: diacylglycerol kinase (n-C14:1) | ATP + 1,2-Diacyl-sn-glycerol ditetradec-7-enoyl => ADP + 1,2-ditetradec-7-enoyl-sn-glycerol 3-phosphate | cytosol | 2.7.1.107 | - | -
rxn08083: 1-tetradecanoyl-sn-glycerol 3-phosphate O-acyltransferase (n-C12:0) | Dodecanoyl-ACP + 1-dodecanoyl-sn-glycerol 3-phosphate => ACP + 1,2-didodecanoyl-sn-glycerol 3-phosphate | cytosol | 2.3.1.51 | - | -
rxn09062: Phosphatidate phosphatase (n-C12:0) | H2O + 1,2-didodecanoyl-sn-glycerol 3-phosphate => Phosphate + H+ + 1,2-Diacyl-sn-glycerol didodecanoyl | cytosol | 3.1.3.4 | - | -
rxn08294: diacylglycerol kinase (n-C12:0) | ATP + 1,2-Diacyl-sn-glycerol didodecanoyl => ADP + 1,2-didodecanoyl-sn-glycerol 3-phosphate | cytosol | 2.7.1.107 | - | -
rxn08796: Lysophospholipase L1 (2-acylglycerophosphotidate, n-C12:0) (periplasm) | H2O + 1-dodecanoyl-sn-glycerol 3-phosphate => H+ + Glycerol-3-phosphate + ddca | cytosol | 3.1.1.5 | - | -
rxn08449: fatty-acid-CoA ligase (dodecanoate transport via vectoral Co-A coupling) | ATP + CoA + H+ + ddca => PPi + AMP + Lauroyl-CoA | cytosol | 6.2.1.3 | - | -
rxn00743: Glycerone phosphate phosphohydrolase (alkaline optimum) | H2O + Glycerone-phosphate => Phosphate + H+ + Glycerone | cytosol | 3.1.3.1 | - | -
rxn00796: Dethiobiotin:sulfur sulfurtransferase | 2 S + Dethiobiotin => BIOT + H2S | cytosol | 2.8.1.6 | - | -
rxn06726: Biotin:apo-[acetyl-CoA:carbondioxide ligase (ADP-forming)] ligase | ATP + H+ + BIOT + Apo-[acetyl-CoA carboxylase] => PPi + AMP + Holo-[acetyl-CoA carboxylase] | cytosol | 6.3.4.15 | - | -
rxn00889: sn-Glycero-3-phospho-1-inositol glycerophosphohydrolase | H2O + sn-glycero-3-Phospho-1-inositol => Glycerol-3-phosphate + L-Inositol | cytosol | 3.1.4.44, 3.1.4.46 | - | -
rxn00909: 5-Methyltetrahyfrofolate:(acceptor) oxidoreductase | 5-10-Methylenetetrahydrofolate + FADH2 <=> FAD + 5-Methyltetrahydrofolate | cytosol | 1.5.1.20, 1.7.99.5 | - | -
rxn00955: S-(5-deoxy-D-ribos-5-yl)-L-homocysteine homocysteine-lyase | H2O + S-Ribosylhomocysteine => D-Ribose + Homocysteine | cytosol | 4.4.1.21 | - | -
rxn00973: citrate hydro-lyase | Citrate <=> Isocitrate | cytosol | 4.2.1.3 | - | -
rxn01049: ATP:cellobiose 6-phosphotransferase | ATP + CELB => ADP + cellobiose 6-phoshate | cytosol | 2.7.1.85 | - | -
rxn00608: 6-Phospho-beta-D-glucosyl-(1,4)-D-gluxose glucohydrolase | H2O + cellobiose 6-phoshate => D-Glucose + D-glucose-6-phosphate | cytosol | 3.2.1.86 | - | -
rxn08129: Amylomaltase (maltohexaose) | Maltose + Maltohexaose <=> D-Glucose + Maltoheptaose | cytosol | 2.4.1.25 | - | -
rxn09502: Glucokinase | ATP + D-Glucose => ADP + beta-D-Glucose 6-phosphate | cytosol | 2.7.1.2 | - | -
rxn09978: beta-glucosidase (methyl-alpha-D-glucoside) | H2O + alpha-Methyl-D-glucoside <=> D-Glucose + Methanol | cytosol | 3.2.1.21 | - | -
rxn09979: beta-glucosidase | H2O + beta-Methylglucoside <=> D-Glucose + Methanol | cytosol | 3.2.1.21 | - | -
rxn06196: Protein-L-glutamate-O4-methyl-ester acylhydrolase | H2O + Protein glutamate methyl ester <=> H+ + Methanol + Protein glutamate | cytosol | 3.1.1.61 | - | -
rxn06195: S-Adenosyl-L-methionine:protein-L-glutamate O-methyltransferase | S-Adenosyl-L-methionine + Protein glutamate => S-Adenosyl-homocysteine + Protein glutamate methyl ester | cytosol | 2.1.1.80 | - | -
rxn04046: S-adenosyl-L-methionine:cobalt-factor-II C20-methyltransferase | S-Adenosyl-L-methionine + Cobalt-precorrin 2 <=> S-Adenosyl-homocysteine + H+ + Cobalt-precorrin 3 | cytosol | 2.1.1.151 | - | -
rxn04051: precorrin-6Y C5,15-methyltransferase (decarboxylating) | 2 S-Adenosyl-L-methionine + Cobalt-precorrin 6B <=> CO2 + 2 S-Adenosyl-homocysteine + H+ + Cobalt-precorrin 8 | cytosol | 2.1.1.132 | - | -
rxn09557: uroporphyrinogen methyltransferase | 2 S-Adenosyl-L-methionine + UroporphyrinogenIII <=> 2 S-Adenosyl-homocysteine + 4 H+ + Sirohydrochlorin | cytosol | 2.1.1.107 | - | -
rxn12221: sirohydrochlorin ferrochelatase | Fe2+ + Sirohydrochlorin <=> 2 H+ + Siroheme | cytosol | - | - | -
rxn01052: Cellobiose 2-epimerase | CELB <=> D-Glucosyl-D-mannose | cytosol | 5.1.3.11 | - | -
rxn01228: Lactose 6-phosphate galactohydrolase | H2O + Lactose-6-phosphate => Phosphate + H+ + LACT | cytosol | 3.2.1.23 | - | -
rxn00816: Lactose galactohydrolase | H2O + LACT => D-Glucose + Galactose | cytosol | 3.2.1.108, 3.2.1.23 | - | -
rxn08582: aldose-1-epimerase | beta D-Galactose <=> Galactose | cytosol | 5.1.3.3 | - | -
rxn01562: Pyrimidine-5'-nucleotide phosphoribo(deoxyribo)hydrolase | H2O + Pyrimidine 5'-nucleotide => 3 H+ + ribose-5-phosphate + Pyrimidine | cytosol | 3.2.2.10 | - | -
rxn01650: Pyrimidine-nucleoside:orthophosphate alpha-D-ribosyltransferase | Phosphate + N-D-Ribosylpyrimidine <=> Pyrimidine + Ribose 1-phosphate | cytosol | 2.4.2.2 | - | -
rxn01684: Purine nucleoside:orthophosphate ribosyltransferase | Phosphate + H+ + Nebularine <=> Purine + Ribose 1-phosphate | cytosol | 2.4.2.1 | - | -
rxn01741: Shikimate:NADP+ 5-oxidoreductase | NADPH + H+ + 5-Dehydroshikimate => NADP + Shikimate | cytosol | 1.1.1.25 | - | -
rxn01982: 2-Acyl-sn-glycero-3-phosphocholine acylhydrolase | H2O + 3-Lysolecithin => Carboxylic acid + H+ + Glycerophosphocholine | cytosol | 3.1.1.5 | - | -
rxn02023: (R)-10-Hydroxystearate 10-hydro-lyase | H2O + Oleate => (R)-10-Hydroxystearate | cytosol | 4.2.1.53 | - | -
rxn02106: 2-Propyn-1-al:NAD+ oxidoreductase | H2O + NAD + 2-Propyn-1-al => NADH + 2 H+ + Propynoate | cytosol | 1.2.1.3 | - | -
rxn02132: 7,8-Dihydrobiopterin:NADP+ oxidoreductase | NADP + 7,8-Dihydrobiopterin <=> NADPH + H+ + Sepiapterin | cytosol | 1.1.1.153 | - | -
rxn02138: dTDPglucose 4-epimerase | dTDPglucose <=> dTDP-galactose | cytosol | 5.1.3.2 | - | -
rxn02187: 2-Acetolactate methylmutase | 2-Oxo-3-hydroxyisovalerate => ALCTT | cytosol | 5.4.99.3, 1.1.1.86 | - | -
rxn02195: 3'-Ribonucleotide phosphohydrolase | H2O + 3'-Ribonucleotide => Phosphate + H+ + Ribonucleoside | cytosol | 3.1.3.6 | - | -
rxn02203: (2R,3S)-2,3-dimethylmalate hydro-lyase (dimethylmaleate-forming) | (2R,3S)-2,3-Dimethylmalate <=> H2O + Dimethylmaleic acid | cytosol | 4.2.1.85 | - | -
rxn02454: Nucleoside-2',3'-cyclic-phosphate 3'-nucleotidohydrolase | H2O + 2',3'-Cyclic nucleotide => Nucleoside 3'-phosphate | cytosol | 3.1.4.16 | - | -
rxn02581: Galactosylglycerol galactohydrolase | H2O + Galactosylglycerol => Glycerol + Galactose | cytosol | 3.2.1.23 | - | -
rxn02632: (S,S)-Butane-2,3-diol:NAD+ oxidoreductase | NAD + (S,S)-2,3-Butanediol <=> NADH + H+ + (S)-Acetoin | cytosol | 1.1.1.76 | - | -
rxn02875: N-Acetylmuramoyl-Ala amidohydrolase | H2O + N-Acetylmuramoyl-Ala <=> L-Alanine + N-Acetyl-D-muramoate | cytosol | 3.5.1.28 | - | -
rxn14346: N-Acetylmuramoyl-Ala amidohydrolase | H2O + N-Acetylmuramoyl-Ala <=> L-Alanine + N-Acetylmuramate | cytosol | 3.5.1.28 | - | -
rxn02898: O-Succinylbenzoyl-CoA 1,4-dihydroxy-2-naphthoate-lyase | Succinylbenzoyl-CoA => CoA + 1-4-Dihydroxy-2-naphthoate | cytosol | 4.1.3.36 | - | -
rxn02922: Trihexosylceramide N-acetylhexosaminohydrolase | H2O + Globoside => N-Acetyl-D-chondrosamine + Trihexosylceramide | cytosol | 3.2.1.52 | - | -
rxn02936: 3-Phospho-D-erythronate hydro-lyase | 3-Phospho-D-erythronate <=> H2O + Phosphoenol-4-deoxy-3-tetrulosonate | cytosol | 4.2.1.11 | - | -
rxn02990: (S)-4-Amino-5-oxopentanoate:NADP+ 5-oxidoreductase | NADP + Phosphate + L-Glutamate1-semialdehyde <=> NADPH + L-Glutamyl 1-phosphate | cytosol | 1.2.1.41 | - | -
rxn03008: Androstan-3alpha,17beta-diol:NAD+ oxidoreductase | NADH + H+ + Androstanolone => NAD + Androstan-3alpha,17beta-diol | cytosol | 1.1.1.53 | - | -
rxn03102: 1-(1-Alkenyl)-sn-glycero-3-phosphocholine acylhydrolase | H2O + 1-Alkenylglycerophosphocholine => H+ + Glycerophosphocholine + Alkenate | cytosol | 3.1.1.5 | - | -
rxn03264: ATP:L-methione S-adenosyltransferase | H2O + ATP + Selenomethionine <=> Phosphate + PPi + Se-Adenosylselenomethionine | cytosol | 2.5.1.6 | - | -
rxn03269: dTDP-6-deoxy-L-mannose:NADP+ 4-oxidoreductase | NADPH + H+ + GDP-4-oxo-L-rhamnose => NADP + GDP-L-rhamnose | cytosol | 1.1.1.133 | - | -
rxn03282 | NAD + 5beta-Cholestane-3alpha,7alpha,26-triol <=> NADH + H+ + 3alpha,7alpha-Dihydroxy-5beta-cholestan-26-al | cytosol | 1.1.1.1 | - | -
rxn03106: 3alpha,7alpha-Dihydroxy-5beta-cholestan-26-al:NAD+ oxidoreductase | H2O + NAD + 3alpha,7alpha-Dihydroxy-5beta-cholestan-26-al => NADH + 2 H+ + 3alpha,7alpha-Dihydroxy-5beta-cholestanate | cytosol | 1.2.1.3 | - | -
rxn03374: Selenocystathionine Lysteine-lyase (deaminating) | H2O + Selenocystathionine <=> NH3 + 2-Oxobutyrate + Selenocysteine | cytosol | 4.4.1.1 | - | -
rxn03387: Bilirubin beta-diglucuronide glucuronosohydrolase | 2 H2O + 4 H+ + Bilirubin-bisglucuronoside => 2 Glucuronate + D-Urobilinogen | cytosol | 3.2.1.31 | - | -
rxn11641: Bilirubin beta-diglucuronide glucuronosohydrolase | 2 H2O + 6 H+ + Bilirubin-bisglucuronoside + Donor <=> 2 Glucuronate + D-Urobilinogen + Oxidized donor | cytosol | 1.-.-.-, 3.2.1.31 | - | -
rxn03409: Undecaprenyl-diphospho-N-acetylmuramoyl-(N-acetylglucosamine)- | ATP + NH3 + Undecaprenyl-diphospho-N-acetylmuramoyl--N-acetylglucosamine-L-ala-D-glu-meso-2-6-diaminopimeloyl-D-ala-D-ala => ADP + Phosphate + H+ + Undecaprenyl-diphospho-N-acetylmuramoyl-(N-acetylglucosamine)-L-alanyl-D-glutaminyl-meso-2,6-diaminopimeloyl-D-alanyl-D-alanine | cytosol | 6.3.1.2 | - | -
rxn03462: Gal-beta1->3GalNAc-beta1->4Gal-beta1->4Glc-beta1->1'Cer | H2O + GA1 => Galactose + GA2 | cytosol | 3.2.1.23 | - | -
rxn02495: beta-D-Galactosyl-1,4-beta-D-glucosylceramide | H2O + GA2 => N-Acetyl-D-chondrosamine + LacCer | cytosol | 3.2.1.52 | - | -
rxn03548 | trans-3-Chloro-2-propene-1-ol => 2 H+ + 3-Chloroallyl aldehyde | cytosol | 1.1.1.1 | - | -
rxn03553: ADPglucose:sn-glycerol-3-phosphate 2-beta-D-glucosyltransferase | H2O + 3-Chloroallyl aldehyde => 3 H+ + cis-3-Chloroacrylic acid | cytosol | 1.2.1.3 | - | -
rxn03549 | cis-3-Chloro-2-propene-1-ol => 2 H+ + 3-Chloroallyl aldehyde | cytosol | 1.1.1.1 | - | -
rxn03634: beta-D-Galactopyranosyl-(13)-N-acetyl-D-hexosamine:phosphate | Phosphate + H+ + Lacto-N-biose <=> N-Acetyl-D-glucosamine + D-Galactose 1-phosphate | cytosol | 2.4.1.211 | - | -
rxn08571: D-galactose 1-phosphatase | H2O + D-Galactose 1-phosphate => Phosphate + H+ + Galactose | cytosol | 3.1.3.10 | - | -
rxn03891: trans-hexaprenyltranstransferase | Isopentenyldiphosphate + all-trans-Hexaprenyl diphosphate => PPi + all-trans-Heptaprenyl diphosphate | cytosol | 2.5.1.30 | - | -
rxn03964: (R)-2-Hydroxyacid:NADP+ oxidoreductase | NADP + (S)-3-Sulfolactate <=> NADPH + H+ + 3-Sulfopyruvate | cytosol | 1.1.1.272 | - | -
rxn04943: L-iditol:NAD+ 2-oxidoreductase | NADH + H+ + L-Sorbose => NAD + L-Iditol | cytosol | 1.1.1.14 | - | -
rxn04952: L-aspartate:NAD+ oxidoreductase (deaminating) | NADH + NH3 + Oxaloacetate + H+ => H2O + NAD + L-Aspartate | cytosol | 1.4.1.21 | - | -
rxn04953: L-aspartate:NADP+ oxidoreductase (deaminating) | NADPH + NH3 + Oxaloacetate + H+ => H2O + NADP + L-Aspartate | cytosol | 1.4.1.21 | - | -
rxn05030: di-trans,poly-cis-decaprenyl-diphosphate:isopentenyl-diphosphate | Isopentenyldiphosphate + all trans Decaprenyl diphosphate => PPi + Bactoprenyl diphosphate | cytosol | 2.5.1.31 | - | -
rxn08958: murein polymerizing transglycosylase 2 (three linked units) | Undecaprenyl-diphospho-N-acetylmuramoyl--N-acetylglucosamine-L-ala-D-glu-meso-2-6-diaminopimeloyl-D-ala-D-ala + two linked disacharide pentapeptide murein units (uncrosslinked, middle of chain) <=> Bactoprenyl diphosphate + three linked disacharide pentapeptide murein units (uncrosslinked, middle of chain) | cytosol | - | - | -
rxn08889: murein crosslinking transpeptidase 1A:(A2pm->D-ala) (periplasm) | three linked disacharide pentapeptide murein units (uncrosslinked, middle of chain) <=> 2 D-Alanine + three disacharide linked murein units (pentapeptide crosslinked tetrapeptide (A2pm->D-ala) tetrapeptide corsslinked tetrapeptide (A2pm->D-ala)) (middle of chain) | cytosol | - | - | -
rxn08890: murein D,D-carboxypeptidase (murein5px4p) (periplasm) | H2O + two disacharide linked murein units, pentapeptide crosslinked tetrapeptide (A2pm->D-ala) (middle of chain) <=> D-Alanine + two disacharide linked murein units, tetrapeptide corsslinked tetrapeptide (A2pm->D-ala) (middle of chain) | cytosol | 3.4.16.4 | - | -
rxn08891: murein D,D-carboxypeptidase (murein5px4px4p) (periplasm) | H2O + three disacharide linked murein units (pentapeptide crosslinked tetrapeptide (A2pm->D-ala) tetrapeptide corsslinked tetrapeptide (A2pm->D-ala)) (middle of chain) <=> D-Alanine + three disacharide linked murein units (tetrapeptide crosslinked tetrapeptide (A2pm->D-ala) & tetrapeptide corsslinked tetrapeptide (A2pm->D-ala)) (middle of chain) | cytosol | 3.4.16.4 | - | -
rxn08892: murein D,D-carboxypeptidase (murein5p5p) (periplasm) | H2O + two linked disacharide pentapeptide murein units (uncrosslinked, middle of chain) <=> D-Alanine + two linked disacharide pentapeptide and tetrapeptide murein units (uncrosslinked, middle of chain) | cytosol | 3.4.16.4 | - | -
rxn08893: murein D,D-carboxypeptidase (murein5p4p) (periplasm) | H2O + two linked disacharide pentapeptide and tetrapeptide murein units (uncrosslinked, middle of chain) <=> D-Alanine + two linked disacharide tetrapeptide murein units (uncrosslinked, middle of chain) | cytosol | 3.4.16.4 | - | -
rxn08894: murein D,D-carboxypeptidase (murein5p3p) (periplasm) | H2O + two linked disacharide pentapeptide and tripeptide murein units (uncrosslinked, middle of chain) <=> D-Alanine + two linked disacharide tetrapeptide and tripeptide murein units (uncrosslinked, middle of chain) | cytosol | 3.4.16.4 | - | -
rxn08927: murein L,D-carboxypeptidase (murein4p4p) (periplasm) | H2O + two linked disacharide tetrapeptide murein units (uncrosslinked, middle of chain) <=> D-Alanine + two linked disacharide tetrapeptide and tripeptide murein units (uncrosslinked, middle of chain) | cytosol | 3.4.17.13 | - | -
rxn08929: murein L,D-carboxypeptidase (murein4p3p) (periplasm) | H2O + two linked disacharide tetrapeptide and tripeptide murein units (uncrosslinked, middle of chain) <=> D-Alanine + two linked disacharide tripeptide murein units (uncrosslinked, middle of chain) | cytosol | 3.4.17.13 | - | -
rxn08897: murein D,D-endopeptidase (murein5px4p) (periplasm) | H2O + two disacharide linked murein units, pentapeptide crosslinked tetrapeptide (A2pm->D-ala) (middle of chain) <=> two linked disacharide pentapeptide and tetrapeptide murein units (uncrosslinked, middle of chain) | cytosol | - | - | -
rxn05050: 5'-ribonucleotide phosphohydrolase | H2O + 5'-Ribonucleotide => Phosphate + H+ + Ribonucleoside | cytosol | 3.1.3.5 | - | -
rxn05247: FACOAL140(ISO) | ATP + CoA + H+ + fa1 => PPi + AMP + fa1coa | cytosol | 6.2.1.3 | - | -
rxn05248: FACOAL150(anteiso) | ATP + CoA + H+ + fa4 => PPi + AMP + fa4coa | cytosol | 6.2.1.3 | - | -
rxn05249: FACOAL150(ISO) | ATP + CoA + H+ + fa3 => PPi + AMP + fa3coa | cytosol | 6.2.1.3 | - | -
rxn05250: FACOAL160(ISO) | ATP + CoA + H+ + fa6 => PPi + AMP + fa6coa | cytosol | 6.2.1.3 | - | -
rxn05251: FACOAL170(anteiso) | ATP + CoA + H+ + fa12 => PPi + AMP + fa12coa | cytosol | 6.2.1.3 | - | -
rxn05252: FACOAL170(ISO) | ATP + CoA + H+ + fa11 => PPi + AMP + fa11coa | cytosol | 6.2.1.3 | - | -
rxn05763: Dinucleotide nucleotidohydrolase | H2O + Dinucleotide => 2 Mononucleotide | cytosol | 3.6.1.9 | - | -
rxn05853: Aldehyde:NAD+ oxidoreductase | H2O + NAD + RCHO => NADH + Carboxylic acid + 2 H+ | cytosol | 1.2.1.3 | - | -
rxn05854: Acyl phosphate phosphohydrolase | H2O + Acyl phosphate => Phosphate + Carboxylic acid + 2 H+ | cytosol | 3.6.1.7 | - | -
rxn05856: 3-Acylpyruvate acylhydrolase | H2O + 3-Acylpyruvate => Pyruvate + Carboxylic acid + H+ | cytosol | 3.7.1.5 | - | -
rxn05872: Secondary_alcohol:NAD+ oxidoreductase | NADH + H+ + Ketone => NAD + Secondary alcohol | cytosol | 1.1.1.1 | - | -
rxn05873: primary_alcohol:NADP+ oxidoreductase | NADPH + H+ + RCHO => NADP + 1-Alcohol | cytosol | 1.1.1.2, 1.1.1.71 | - | -
rxn05874: Orthophosphoric-monoester phosphohydrolase (alkaline optimum) | H2O + Phosphate monoester => Phosphate + Alcohol + H+ | cytosol | 3.1.3.1, 3.1.3.2 | - | -
rxn05927: Dethiobiotin:sulfur sulfurtransferase | 2 S-Adenosyl-L-methionine + S + Dethiobiotin => 2 L-Methionine + BIOT + 2 5'-Deoxyadenosine | cytosol | 2.8.1.6 | - | -
rxn06768: Formate acetyltransferase-glycine | S-Adenosyl-L-methionine + Dihydroflavodoxin + [Formate C-acetyltransferase]-glycine <=> L-Methionine + 5'-Deoxyadenosine + Flavodoxin semiquinone + [Formate C-acetyltransferase]-glycin-2-yl radical | cytosol | 1.97.1.4 | - | -
rxn07437: L-methionine:thioredoxin-disulfide S-oxidoreductase | H2O + L-Methionine + trdox <=> trdrd + L-Methionine (S)-S-oxide | cytosol | 1.8.4.11, 1.8.4.13 | - | -
rxn05733: cysteine synthase (Thiosulfate) | H2S2O3 + O-Acetyl-L-serine + trdrd => Acetate + Sulfite + L-Cysteine + trdox | cytosol | 4.2.99.8, 2.5.1.47, 2.5.1.49 | - | -
rxn06694: Acetate:citrate-(pro-3S)-lyase(thiol-form) ligase (AMP-forming) | ATP + Acetate + H+ + Citrate (pro-3S)-lyase (thiol form) <=> PPi + AMP + Citrate (pro-3S)-lyase (acetyl form) | cytosol | 6.2.1.22 | - | -
rxn09631: thiazole phosphate synthesis (xylulose 5-phosphate), yeast-specific | Glycine + H+ + L-Cysteine + D-Xylulose5-phosphate + O-Acetyl-L-homoserine => 3 H2O + CO2 + NH3 + Pyruvate + Acetate + GABA + 4-Methyl-5--2-phosphoethyl-thiazole | cytosol | - | - | -
rxn06595: peptide-L-methionine:thioredoxin-disulfide S-oxidoreductase | H2O + trdox + Peptide-L-methionine <=> trdrd + Peptide-L-methionine (S)-S-oxide | cytosol | 1.8.4.11 | - | -
rxn06648: 2'-Deoxyribonucleoside triphosphate:oxydized-thioredoxin | Ribonucleoside triphosphate + trdrd => H2O + 2'-Deoxyribonucleoside triphosphate + trdox | cytosol | 1.17.4.2 | - | -
rxn05934: L-Histidinal:NAD+ oxidoreductase | 2 NADH + H+ + L-Histidine => H2O + 2 NAD + L-Histidinal | cytosol | 1.1.1.23 | - | -
rxn05962: 2-Lysophosphatidylcholine acylhydrolase | 2 H2O + Lecithin => 2 Carboxylic acid + 2 H+ + Glycerophosphocholine | cytosol | 3.1.1.5 | - | -
rxn05979: (S)-2-Hydroxy-acid:oxygen 2-oxidoreductase | O2 + (S)-2-Hydroxyacid => H2O2 + 2-Oxo acid | cytosol | 1.1.3.15 | - | -
rxn05778 | NADH + NH3 + 2-Oxo acid => H2O + NAD + alpha-Amino acid | cytosol | 1.4.1.1, 1.4.1.2, 1.4.1.3, 1.4.1.4, 1.4.1.5, 1.4.1.7, 1.4.1.8, 1.4.1.9, 1.4.1.10, 1.4.1.12, 1.4.1.15, 1.4.1.19, 1.4.1.20 | - | -
rxn05779 | NADPH + NH3 + 2-Oxo acid => H2O + NADP + alpha-Amino acid | cytosol | 1.4.1.1, 1.4.1.2, 1.4.1.3, 1.4.1.4, 1.4.1.5, 1.4.1.7, 1.4.1.8, 1.4.1.9, 1.4.1.10, 1.4.1.12, 1.4.1.15, 1.4.1.19, 1.4.1.20 | - | -